Triacylglycerol Degradation TG(18:2(9Z,12Z)/18:0/20:1(11Z)) (SMP0013064, PW013928)

Organism: Arabidopsis thaliana
Category: Metabolic

Reactions and transport
1. Water + TG(18:2(9Z,12Z)/18:0/20:1(11Z)) => DG(18:2(9Z,12Z)/18:0/0:0) + Hydrogen Ion + 11Z-Eicosenoic acid; catalyst: triacylglycerol lipase (SDP1); EC 3.1.1.3
2. Water + DG(18:2(9Z,12Z)/18:0/0:0) => Linoleic acid + Hydrogen Ion + MG(0:0/18:0/0:0); catalyst: diglyceride lipase (?); EC 3.1.1.34/3.1.1.79
3. MG(0:0/18:0/0:0) => MG(18:0/0:0/0:0); spontaneous
4. Water + MG(18:0/0:0/0:0) => Glycerol + Stearic acid + Hydrogen Ion; catalyst: acylhydrolase (DSEL); EC 3.1.1.23
5. Glycerol + Adenosine triphosphate <=> Adenosine diphosphate + Hydrogen Ion + Glycerol 3-phosphate; catalyst: glycerol kinase (NHO1); EC 2.7.1.30
6. Transport: Glycerol 3-phosphate [Cytosol] => Glycerol 3-phosphate [Mitochondrial Inner Membrane]; transporter: glycerol 3-phosphate transporter (?)
7. Glycerol 3-phosphate + an electron-transfer quinone => Glycerone phosphate + electron-transfer quinol; catalyst: glycerol-3-phosphate dehydrogenase (SDP6); EC 1.1.5.3

Linked pathways
diacylglycerol and triacylglycerol biosynthesis via TG(18:2(9Z,12Z)/18:0/20:1(11Z))

Proteins
glycerol kinase (NHO1, Q9M8L4); acylhydrolase (DSEL, O49523); glycerol 3-phosphate transporter (?, Z0Z000); glycerol-3-phosphate dehydrogenase (SDP6, Q9SS48); diglyceride lipase (?, Z0Z000); triacylglycerol lipase (SDP1, Q9LZA6)

Metabolites
11Z-Eicosenoic acid; Adenosine diphosphate; Adenosine triphosphate; DG(18:2(9Z,12Z)/18:0/0:0); Glycerol; Glycerol 3-phosphate; Glycerone phosphate; Hydrogen Ion; Linoleic acid; MG(0:0/18:0/0:0); MG(18:0/0:0/0:0); Stearic acid; TG(18:2(9Z,12Z)/18:0/20:1(11Z)); Water; an electron-transfer quinone; electron-transfer quinol

Description
In higher plants, the primary seed storage reserve is triacylglycerol rather than carbohydrates. Thus, triacylglycerol degradation is an important pathway from which plants obtain energy for growth. First, triacylglycerol lipase, an enzyme localized to the oil body (storage vacuole) membrane, catalyzes the conversion of a triglyceride into a 1,2-diglyceride. Second, the predicted enzyme diglyceride lipase (coloured orange in the image) is theorized to catalyze the conversion of a 1,2-diglyceride iinto a 2-acylglycerol. Third, a 2-acylglycerol is spontaneously converted into a 1-monoglyceride. Fourth, acylhydrolase catalyzes the conversion of a 1-monoglyceride into glycerol. Fifth, glycerol kinase catalyzes the conversion of glycerol into glycerol 3-phosphate. Sixth, glycerol-3-phosphate dehydrogenase (coloured dark green in the image), localized to the mitochondrial inner membrane, catalyzes the conversion of glycerol 3-phosphate into glycerone phosphate.

References
PMID 22303259, PMID 21477884, PMID 14756771, PMID 12586344